One subsystem of SRR9205618.asm1 (Gibbons-Lab/2021_microbiome_course_data), a genome-scale metabolic model of an organism or community that the file does not name: 6 reactions and 3 genes.
The model file names no subsystems; reactions are grouped by the subsystem or pathway that their identifiers have in BiGG, VMH, KEGG or MetaCyc, so a group may be only a fragment of its pathway.

1. Dihydrofolate:NAD+ oxidoreductase, EC 1.5.1.3
   Folate + H+ + NADH => 7,8-Dihydrofolate + NAD+  (cytosol)
   Genes: k141_0_92 or k141_0_93
   KEGG R02235; MetaNetX MNXR97399

2. Dihydroneopterin aldolase
   Dihydroneopterin => 2 Amino 4 hydroxy 6 hydroxymethyl 7 8 dihydropteridine + Glycolaldehyde  (cytosol)
   MetaNetX MNXR138235

3. Dihydropteroate synthase
   2 Amino 4 hydroxy 6 hydroxymethyl 7 8 dihydropteridine + 4-Aminobenzoate => Dihydropteroate + H2O  (cytosol)
   Genes: k141_36_204
   MetaNetX MNXR142732

4. PABB, EC 2.6.1.85
   Chorismate + Ammonium => 4-amino-4-deoxychorismate + H2O  (cytosol)
   KEGG R05552; MetaNetX MNXR102311

5. 5,6,7,8-Tetrahydrofolate:NAD+ oxidoreductase, EC 1.5.1.3
   Folate + 2 H+ + 2 NADH => 2 NAD+ + 5,6,7,8-Tetrahydrofolate  (cytosol)
   Genes: k141_0_92 or k141_0_93
   KEGG R00937; MetaNetX MNXR104809

6. 5,6,7,8-Tetrahydrofolate:NADP+ oxidoreductase, EC 1.5.1.3
   Folate + 2 H+ + 2 NADPH => 2 NADP+ + 5,6,7,8-Tetrahydrofolate  (cytosol)
   Genes: k141_0_92 or k141_0_93
   KEGG R00940; MetaNetX MNXR104810

Subsystem: Folate biosynthesis